Cofactor and Prosthetic Group Biosynthesis in Achromobacter xylosoxidans (part 1 of 2)
Subsystem of Achromobacter xylosoxidans GCA_001813885.1 (cristalzucsd/Achromobacter_xylosoxidans), a genome-scale metabolic model of Achromobacter xylosoxidans. It holds 188 reactions and 155 genes.
The model file names no subsystems; reactions are grouped by the subsystem or pathway that their identifiers have in BiGG, VMH, KEGG or MetaCyc, so a group may be only a fragment of its pathway.

1. 3,4-Dihydroxy-2-butanone-4-phosphate synthase (DB4PS), EC 4.1.99.12
   D-Ribulose 5-phosphate => H+ + 3,4-dihydroxy-2-butanone 4-phosphate + Formate  (cytoplasm)
   Genes: G_OFQ42348__46__1 [OFQ42348.1] or G_OFQ40476__46__1 [OFQ40476.1]
   KEGG R07281; MetaNetX MNXR97178

2. Riboflavin synthase (RBFSa), EC 2.5.1.9, 2.5.1.78
   4-(1-D-Ribitylamino)-5-aminouracil + 3,4-dihydroxy-2-butanone 4-phosphate => 6,7-Dimethyl-8-(1-D-ribityl)lumazine + Phosphate + 2 H2O  (cytoplasm)
   Genes: G_OFQ44912__46__1 [OFQ44912.1] or G_OFQ42347__46__1 [OFQ42347.1]
   KEGG R04457; MetaNetX MNXR97501

3. Riboflavin synthase (RBFSb), EC 2.5.1.9
   2 6,7-Dimethyl-8-(1-D-ribityl)lumazine => 4-(1-D-Ribitylamino)-5-aminouracil + Riboflavin  (cytoplasm)
   Genes: G_OFQ44912__46__1 [OFQ44912.1]
   Rhea 20773, 20774; KEGG R00066; MetaNetX MNXR103430

4. Riboflavin kinase (RBFK), EC 2.7.1.26
   ATP + Riboflavin => H+ + ADP + FMN  (cytoplasm)
   Genes: G_OFQ50353__46__1 [OFQ50353.1]
   Rhea 14360, 14359; KEGG R00549; MetaNetX MNXR103429

5. FMN adenylyltransferase (FMNAT), EC 2.7.7.2
   H+ + ATP + FMN => Diphosphate + Flavin adenine dinucleotide oxidized  (cytoplasm)
   Genes: G_OFQ50353__46__1 [OFQ50353.1]
   Rhea 17239, 17240; KEGG R00161; MetaNetX MNXR95501

6. FMN reductase (FMNRx), EC 1.5.1.41, 1.5.1.42, 1.5.1.36, 1.5.1.39, 1.5.1.-
   H+ + FMN + Nicotinamide adenine dinucleotide - reduced => Nicotinamide adenine dinucleotide + Reduced FMN  (cytoplasm)
   Genes: G_OFQ51113__46__1 [OFQ51113.1] or G_OFQ50826__46__1 [OFQ50826.1]
   Rhea 21620, 21622; KEGG R05705; MetaNetX MNXR99607

7. FMN reductase (FMNRx2), EC 1.5.1.38, 1.5.1.39, 1.5.1.-
   H+ + FMN + Nicotinamide adenine dinucleotide phosphate - reduced => Nicotinamide adenine dinucleotide phosphate + Reduced FMN  (cytoplasm)
   Genes: G_OFQ50826__46__1 [OFQ50826.1]
   Rhea 21625, 50759; KEGG R05706; MetaNetX MNXR99597

8. Flavin reductase (FLVR), EC 1.5.1.41, 1.5.1.30
   H+ + Riboflavin + Nicotinamide adenine dinucleotide phosphate - reduced => Nicotinamide adenine dinucleotide phosphate + Reduced riboflavin  (cytoplasm)
   Genes: G_OFQ51113__46__1 [OFQ51113.1] or G_OFQ42732__46__1 [OFQ42732.1]
   Rhea 19378, 19379; KEGG R05707; MetaNetX MNXR99601

9. Flavin reductase (NAD) (FLVRx), EC 1.5.1.41, 1.5.1.36
   H+ + Riboflavin + Nicotinamide adenine dinucleotide - reduced => Nicotinamide adenine dinucleotide + Reduced riboflavin  (cytoplasm)
   Genes: G_OFQ51113__46__1 [OFQ51113.1]
   Rhea 31458, 31457; KEGG R09750; MetaNetX MNXR99602

10. Glutathione oxidoreductase (GTHOr), EC 1.8.1.7
   H+ + Nicotinamide adenine dinucleotide phosphate - reduced + Oxidized glutathione <=> 2 Reduced glutathione + Nicotinamide adenine dinucleotide phosphate  (cytoplasm)
   Genes: G_OFQ38448__46__1 [OFQ38448.1]
   Rhea 11740, 11743; KEGG R00115; MetaNetX MNXR100098

11. Formaldehyde glutathione ligase (spontaneous) (FALGTHLs), EC 4.4.1.22
   Reduced glutathione + Formaldehyde <=> Hydroxymethylglutathione  (cytoplasm)
   Genes: none (spontaneous)
   Rhea 22488, 22490; KEGG R06982; MetaNetX MNXR99239

12. Formaldehyde dehydrogenase (FALDH2), EC 1.1.1.284
   Nicotinamide adenine dinucleotide + Hydroxymethylglutathione <=> H+ + S-Formylglutathione + Nicotinamide adenine dinucleotide - reduced  (cytoplasm)
   Genes: G_OFQ40632__46__1 [OFQ40632.1]
   Rhea 19985, 19987; KEGG R06983; MetaNetX MNXR99237

13. S-Formylglutathione hydralase (SFGTHi), EC 3.1.2.12
   H2O + S-Formylglutathione => H+ + Reduced glutathione + Formate  (cytoplasm)
   Genes: G_OFQ40797__46__1 [OFQ40797.1] or G_OFQ40797__46__1 [OFQ40797.1]
   Rhea 14963, 14964; KEGG R00527; MetaNetX MNXR104357

14. NAD diphosphatase (NADDP), EC 3.6.1.22, 3.6.1.9
   Nicotinamide adenine dinucleotide + H2O => 2 H+ + NMN + AMP  (cytoplasm)
   Genes: G_OFQ48365__46__1 [OFQ48365.1]
   Rhea 11802, 11800; KEGG R00103; MetaNetX MNXR101861

15. Nicotinamide-nucleotide amidase (NMNDA), EC 3.5.1.42
   H2O + NMN => Ammonium + Nicotinate D-ribonucleotide  (cytoplasm)
   Genes: G_OFQ49844__46__1 [OFQ49844.1] or G_OFQ42343__46__1 [OFQ42343.1]
   Rhea 12402, 12400; KEGG R02322; MetaNetX MNXR101969

16. Hydroxymethylpyrimidine kinase (ATP) (HMPK1), EC 2.7.1.49
   ATP + 4-Amino-5-hydroxymethyl-2-methylpyrimidine => H+ + 4-Amino-2-methyl-5-phosphomethylpyrimidine + ADP  (cytoplasm)
   Genes: G_OFQ51030__46__1 [OFQ51030.1] or G_OFQ43167__46__1 [OFQ43167.1]
   MetaNetX MNXR143164

17. Phosphomethylpyrimidine kinase (PMPK), EC 2.7.4.7
   4-Amino-2-methyl-5-phosphomethylpyrimidine + ATP => ADP + 2-Methyl-4-amino-5-hydroxymethylpyrimidine diphosphate  (cytoplasm)
   Genes: G_OFQ51030__46__1 [OFQ51030.1] or G_OFQ43167__46__1 [OFQ43167.1]
   MetaNetX MNXR143305

18. Thiamine-phosphate diphosphorylase (TMPPP), EC 2.5.1.3
   H+ + 2-Methyl-4-amino-5-hydroxymethylpyrimidine diphosphate + 4-Methyl-5-(2-phosphoethyl)-thiazole => Diphosphate + Thiamin monophosphate  (cytoplasm)
   Genes: G_OFQ43166__46__1 [OFQ43166.1]
   Rhea 22328, 22329; KEGG R03223; MetaNetX MNXR104908

19. Thiamine-phosphate kinase (TMPK), EC 2.7.4.16
   ATP + Thiamin monophosphate => Thiamine diphosphate + ADP  (cytoplasm)
   Genes: G_OFQ42345__46__1 [OFQ42345.1]
   Rhea 15913, 15916; KEGG R00617; MetaNetX MNXR104907

20. 2-Methyl-4-amino-5-hydroxymethylpyrimidine diphosphatase (2MAHMP)
   H2O + 2-Methyl-4-amino-5-hydroxymethylpyrimidine diphosphate => H+ + 4-Amino-2-methyl-5-phosphomethylpyrimidine + Phosphate  (cytoplasm)
   Genes: G_OFQ44962__46__1 [OFQ44962.1]
   MetaNetX MNXR142616

21. NAD kinase (NADK), EC 2.7.1.23
   Nicotinamide adenine dinucleotide + ATP => H+ + ADP + Nicotinamide adenine dinucleotide phosphate  (cytoplasm)
   Genes: G_OFQ48761__46__1 [OFQ48761.1]
   Rhea 18631, 18632; KEGG R00104; MetaNetX MNXR101882

22. Isochorismate synthase (ICHORS_copy1), EC 5.4.4.2
   Chorismate => Isochorismate  (cytoplasm)
   Genes: G_OFQ52084__46__1 [OFQ52084.1]
   Rhea 18986, 18985; KEGG R01717; MetaNetX MNXR100784

23. Isochorismatase (ICHORT), EC 3.3.2.1
   Isochorismate + H2O => Pyruvate + 2,3-Dihydro-2,3-dihydroxybenzoate  (cytoplasm)
   Genes: G_OFQ43162__46__1 [OFQ43162.1] or G_OFQ48650__46__1 [OFQ48650.1] or G_OFQ49496__46__1 [OFQ49496.1]
   Rhea 11112, 11115; KEGG R03037; MetaNetX MNXR100785

24. 1-deoxy-D-xylulose 5-phosphate synthase (DXPS), EC 2.2.1.7
   H+ + Glyceraldehyde 3-phosphate + Pyruvate => 1-deoxy-D-xylulose 5-phosphate + CO2  (cytoplasm)
   Genes: G_OFQ39301__46__1 [OFQ39301.1]
   Rhea 12605, 12607; KEGG R05636; MetaNetX MNXR97831

25. 1-deoxy-D-xylulose reductoisomerase (DXPRIi), EC 1.1.1.267
   H+ + 1-deoxy-D-xylulose 5-phosphate + Nicotinamide adenine dinucleotide phosphate - reduced => 2-C-methyl-D-erythritol 4-phosphate + Nicotinamide adenine dinucleotide phosphate  (cytoplasm)
   Genes: G_OFQ45890__46__1 [OFQ45890.1]
   Rhea 13720, 13717; KEGG R05688; MetaNetX MNXR97830

26. 2-C-methyl-D-erythritol 4-phosphate cytidylyltransferase (MEPCT), EC 2.7.7.60
   H+ + CTP + 2-C-methyl-D-erythritol 4-phosphate => 4-(cytidine 5'-diphospho)-2-C-methyl-D-erythritol + Diphosphate  (cytoplasm)
   Genes: G_OFQ48375__46__1 [OFQ48375.1]
   Rhea 13430, 13429; KEGG R05633; MetaNetX MNXR96807

27. 4-(cytidine 5'-diphospho)-2-C-methyl-D-erythritol kinase (CDPMEK), EC 2.7.1.148
   4-(cytidine 5'-diphospho)-2-C-methyl-D-erythritol + ATP => H+ + 2-phospho-4-(cytidine 5'-diphospho)-2-C-methyl-D-erythritol + ADP  (cytoplasm)
   Genes: G_OFQ42373__46__1 [OFQ42373.1]
   Rhea 18437, 18440; KEGG R05634; MetaNetX MNXR96558

28. 2-C-methyl-D-erythritol 2,4-cyclodiphosphate synthase (MECDPS), EC 4.6.1.12
   2-phospho-4-(cytidine 5'-diphospho)-2-C-methyl-D-erythritol => 2-C-methyl-D-erythritol 2,4-cyclodiphosphate + CMP  (cytoplasm)
   Genes: G_OFQ48374__46__1 [OFQ48374.1]
   Rhea 23864, 23867; KEGG R05637; MetaNetX MNXR101424

29. 2C-methyl-D-erythritol 2,4 cyclodiphosphate dehydratase (MECDPDH5)
   2 Flavodoxin reduced + H+ + 2-C-methyl-D-erythritol 2,4-cyclodiphosphate => H2O + 2 Flavodoxin semi oxidized + 1-hydroxy-2-methyl-2-(E)-butenyl 4-diphosphate  (cytoplasm)
   Genes: G_OFQ51365__46__1 [OFQ51365.1]
   MetaNetX MNXR101450

30. 1-hydroxy-2-methyl-2-(E)-butenyl 4-diphosphate reductase (dmpp) (DMPPS), EC 1.17.1.2
   H+ + 1-hydroxy-2-methyl-2-(E)-butenyl 4-diphosphate + Nicotinamide adenine dinucleotide - reduced => Nicotinamide adenine dinucleotide + H2O + Dimethylallyl diphosphate  (cytoplasm)
   Genes: G_OFQ49071__46__1 [OFQ49071.1]
   MetaNetX MNXR97524

31. Dimethylallyltranstransferase (DMATT), EC 2.5.1.1
   Isopentenyl diphosphate + Dimethylallyl diphosphate => Geranyl diphosphate + Diphosphate  (cytoplasm)
   Genes: G_OFQ39300__46__1 [OFQ39300.1] or G_OFQ41600__46__1 [OFQ41600.1]
   Rhea 22410, 22409; KEGG R01658; MetaNetX MNXR97512

32. Geranyltranstransferase (GRTT), EC 2.5.1.10
   Geranyl diphosphate + Isopentenyl diphosphate => Diphosphate + Farnesyl diphosphate  (cytoplasm)
   Genes: G_OFQ39300__46__1 [OFQ39300.1]
   Rhea 19361, 19364; KEGG R02003; MetaNetX MNXR99634

33. Undecaprenyl diphosphate synthase (UDCPDPS), EC 2.5.1.31
   Farnesyl diphosphate + 8 Isopentenyl diphosphate => 8 Diphosphate + Undecaprenyl diphosphate  (cytoplasm)
   Genes: G_OFQ45892__46__1 [OFQ45892.1]
   MetaNetX MNXR105043

34. Heme O synthase (HEMEOS), EC 2.5.1.-
   Farnesyl diphosphate + H2O + Protoheme => Diphosphate + Heme O  (cytoplasm)
   Genes: G_OFQ40857__46__1 [OFQ40857.1]
   Rhea 28073, 28070; KEGG R07411; MetaNetX MNXR100596

35. Octaprenyl pyrophosphate synthase (OCTDPS), EC 2.5.1.90
   Farnesyl diphosphate + 5 Isopentenyl diphosphate => All-trans-Octaprenyl diphosphate + 5 Diphosphate  (cytoplasm)
   Genes: G_OFQ41600__46__1 [OFQ41600.1]
   Rhea 27801, 27799; KEGG R09248; MetaNetX MNXR102153

36. Hydroxybenzoate octaprenyltransferase (HBZOPT), EC 2.5.1.39
   4-Hydroxybenzoate + All-trans-Octaprenyl diphosphate => Diphosphate + 3-Octaprenyl-4-hydroxybenzoate  (cytoplasm)
   Genes: G_OFQ39608__46__1 [OFQ39608.1]
   Rhea 27783, 27785; KEGG R05615; MetaNetX MNXR100566

37. Octaprenyl-hydroxybenzoate decarboxylase (OPHBDC), EC 4.1.1.98
   H+ + 3-Octaprenyl-4-hydroxybenzoate => 2-Octaprenylphenol + CO2  (cytoplasm)
   Genes: G_OFQ44312__46__1 [OFQ44312.1]
   Rhea 27778, 27780; KEGG R04986; MetaNetX MNXR102201

38. 2-Octaprenylphenol hydroxylase (anaerobic) (OPHHX3)
   Nicotinamide adenine dinucleotide + 2 ATP + 2-Octaprenylphenol + 3 H2O => 3 H+ + 2 ADP + 2 Phosphate + 2-Octaprenyl-6-hydroxyphenol + Nicotinamide adenine dinucleotide - reduced  (cytoplasm)
   MetaNetX MNXR102204

39. 2-octaprenyl-6-hydroxyphenol methylase (OHPHM), EC 2.1.1.222
   S-Adenosyl-L-methionine + 2-Octaprenyl-6-hydroxyphenol => H+ + S-Adenosyl-L-homocysteine + 2-Octaprenyl-6-methoxyphenol  (cytoplasm)
   Genes: G_OFQ48550__46__1 [OFQ48550.1]
   Rhea 27772, 27773; KEGG R04988; MetaNetX MNXR102170

40. 2-octaprenyl-6-methoxyphenol hydroxylase (NADPH) (OMPHHXy)
   H+ + O2 + 2-Octaprenyl-6-methoxyphenol + Nicotinamide adenine dinucleotide phosphate - reduced => Nicotinamide adenine dinucleotide phosphate + H2O + 2-Octaprenyl-6-methoxy-1,4-benzoquinol  (cytoplasm)
   Genes: G_OFQ48633__46__1 [OFQ48633.1]

41. 2-Octaprenyl-6-methoxy-benzoquinol methylase (OMBZLM), EC 2.1.1.201
   S-Adenosyl-L-methionine + 2-Octaprenyl-6-methoxy-1,4-benzoquinol => H+ + S-Adenosyl-L-homocysteine + 2-Octaprenyl-3-methyl-6-methoxy- 1,4-benzoquinol  (cytoplasm)
   Genes: G_OFQ50948__46__1 [OFQ50948.1]
   Rhea 27774, 27777; MetaNetX MNXR115030

42. 2-Octaprenyl-3-methyl-6-methoxy-1,4-benzoquinol hydroxylase (NADPHl) (OMMBLHXy)
   H+ + O2 + Nicotinamide adenine dinucleotide phosphate - reduced + 2-Octaprenyl-3-methyl-6-methoxy- 1,4-benzoquinol => Nicotinamide adenine dinucleotide phosphate + 2-Octaprenyl-3-methyl-5-hydroxy-6-methoxy-1,4-benzoquinol + H2O  (cytoplasm)
   Genes: G_OFQ50850__46__1 [OFQ50850.1]

43. 3-Dimethylubiquinonol 3-methyltransferase (DMQMT), EC 2.1.1.64
   S-Adenosyl-L-methionine + 2-Octaprenyl-3-methyl-5-hydroxy-6-methoxy-1,4-benzoquinol => H+ + Ubiquinol-8 + S-Adenosyl-L-homocysteine  (cytoplasm)
   Genes: G_OFQ48550__46__1 [OFQ48550.1]
   Rhea 28682, 28680; MetaNetX MNXR97527

44. 2-Octaprenylphenol hydroxylase (NADPH) (OPHHXy)
   H+ + O2 + 2-Octaprenylphenol + Nicotinamide adenine dinucleotide phosphate - reduced => Nicotinamide adenine dinucleotide phosphate + H2O + 2-Octaprenyl-6-hydroxyphenol  (cytoplasm)
   Genes: G_OFQ50850__46__1 [OFQ50850.1]

45. 1-hydroxy-2-methyl-2-(E)-butenyl 4-diphosphate reductase (ipdp) (IPDPS), EC 1.17.1.2
   H+ + 1-hydroxy-2-methyl-2-(E)-butenyl 4-diphosphate + Nicotinamide adenine dinucleotide - reduced => Nicotinamide adenine dinucleotide + H2O + Isopentenyl diphosphate  (cytoplasm)
   Genes: G_OFQ49071__46__1 [OFQ49071.1]
   MetaNetX MNXR100874

46. Thiazole phosphate synthesis (THZPSN3)
   IscS with bound sulfur + H+ + 1-deoxy-D-xylulose 5-phosphate + ATP + Dehydroglycine + Nicotinamide adenine dinucleotide phosphate - reduced => Diphosphate + Nicotinamide adenine dinucleotide phosphate + 2 H2O + 4-Methyl-5-(2-phosphoethyl)-thiazole + AMP + IscS sulfur acceptor protein + CO2  (cytoplasm)
   Genes: G_OFQ46642__46__1 [OFQ46642.1] and G_OFQ41589__46__1 [OFQ41589.1]
   MetaNetX MNXR104861

47. ISC Cysteine desulfuration (ICYSDS)
   L-Cysteine + IscS sulfur acceptor protein => IscS with bound sulfur + L-Alanine  (cytoplasm)
   Genes: G_OFQ46642__46__1 [OFQ46642.1]
   MetaNetX MNXR100790

48. Alanine transaminase (ALATA_L2)
   Pyridoxal 5'-phosphate + L-Alanine => Pyridoxamine 5'-phosphate + Pyruvate  (cytoplasm)
   Genes: G_OFQ40540__46__1 [OFQ40540.1] or G_OFQ48423__46__1 [OFQ48423.1] or G_OFQ43860__46__1 [OFQ43860.1]
   Rhea 30025, 30026; MetaNetX MNXR95699

49. Hypothetical enyme (HYPOE), EC 3.1.3.74
   Pyridoxamine 5'-phosphate + H2O => Pyridoxamine + Phosphate  (cytoplasm)
   Genes: G_OFQ41721__46__1 [OFQ41721.1]
   Rhea 25135, 25138; KEGG R02494; MetaNetX MNXR100763

50. Pyridoxamine kinase (PYDAMK), EC 2.7.1.35
   Pyridoxamine + ATP => H+ + ADP + Pyridoxamine 5'-phosphate  (cytoplasm)
   Genes: G_OFQ49968__46__1 [OFQ49968.1]
   Rhea 25104, 25106; KEGG R02493; MetaNetX MNXR103357

51. Pyridoxamine 5'-phosphate oxidase (PYAM5PO), EC 1.4.3.5
   O2 + Pyridoxamine 5'-phosphate + H2O => Pyridoxal 5'-phosphate + Ammonium + Hydrogen peroxide  (cytoplasm)
   Genes: G_OFQ42280__46__1 [OFQ42280.1]
   Rhea 15818, 15819; KEGG R00277; MetaNetX MNXR103355

52. D-alanine transaminase (ALATA_D2)
   Pyridoxal 5'-phosphate + D-Alanine => Pyridoxamine 5'-phosphate + Pyruvate  (cytoplasm)
   Genes: G_OFQ43860__46__1 [OFQ43860.1] or G_OFQ40540__46__1 [OFQ40540.1] or G_OFQ48423__46__1 [OFQ48423.1]
   Rhea 28565, 28562; KEGG R01147; MetaNetX MNXR95697

53. Pyridoxal 5-phosphate phosphatase (PYDXPP), EC 3.1.3.74
   Pyridoxal 5'-phosphate + H2O => Phosphate + Pyridoxal  (cytoplasm)
   Genes: G_OFQ41721__46__1 [OFQ41721.1]
   Rhea 20536, 20535; KEGG R00173; MetaNetX MNXR103368

54. Pyridoxal kinase (PYDXK), EC 2.7.1.35
   ATP + Pyridoxal => Pyridoxal 5'-phosphate + H+ + ADP  (cytoplasm)
   Genes: G_OFQ49968__46__1 [OFQ49968.1]
   Rhea 10225, 10227; KEGG R00174; MetaNetX MNXR103361

55. 8-amino-7-oxononanoate synthase (AOXSr2), EC 2.3.1.47
   Pimeloyl-[acyl-carrier protein] + L-Alanine => 8-Amino-7-oxononanoate + CO2 + Acyl carrier protein  (cytoplasm)
   Genes: G_OFQ39983__46__1 [OFQ39983.1]
   KEGG R10124; MetaNetX MNXR95855

56. Adenosylmethionine-8-amino-7-oxononanoate transaminase (AMAOTr), EC 2.6.1.62
   S-Adenosyl-L-methionine + 8-Amino-7-oxononanoate <=> 7,8-Diaminononanoate + S-Adenosyl-4-methylthio-2-oxobutanoate  (cytoplasm)
   Genes: G_OFQ39984__46__1 [OFQ39984.1]
   Rhea 16863, 16861; KEGG R03231; MetaNetX MNXR95806

57. Dethiobiotin synthase (DBTS), EC 6.3.3.3
   ATP + 7,8-Diaminononanoate + CO2 => 3 H+ + ADP + Phosphate + Dethiobiotin  (cytoplasm)
   Genes: G_OFQ39980__46__1 [OFQ39980.1]
   Rhea 15807, 15808; KEGG R03182; MetaNetX MNXR97180

58. Biotin synthase (BTS5)
   S-Adenosyl-L-methionine + [2Fe-2S] iron-sulfur cluster + Dethiobiotin => H+ + L-Methionine + 5'-Deoxyadenosine + [2Fe-1S] desulfurated iron-sulfur cluster + Biotin  (cytoplasm)
   Genes: G_OFQ44345__46__1 [OFQ44345.1]
   MetaNetX MNXR96344

59. SUF [2Fe-2S] regeneration (S2FE2SR)
   SufSE with bound sulfur + ATP + H2O + [2Fe-1S] desulfurated iron-sulfur cluster + SufBCD scaffold complex => 5 H+ + SufBCD with bound [2Fe-2S] cluster + ADP + Phosphate + SufSE sulfur acceptor complex  (cytoplasm)
   Genes: G_OFQ41796__46__1 [OFQ41796.1]
   MetaNetX MNXR104149

60. SUF [2Fe-2S] Transfer (S2FE2ST)
   4 H+ + SufBCD with bound [2Fe-2S] cluster => SufBCD scaffold complex + [2Fe-2S] iron-sulfur cluster  (cytoplasm)
   Genes: G_OFQ46644__46__1 [OFQ46644.1]
   MetaNetX MNXR104152

61. SUF Cysteine desulfuration (SCYSDS)
   L-Cysteine + SufSE sulfur acceptor complex => SufSE with bound sulfur + L-Alanine  (cytoplasm)
   Genes: G_OFQ39315__46__1 [OFQ39315.1]
   MetaNetX MNXR104298

62. ISC [2Fe-2S] regeneration (I2FE2SR)
   IscS with bound sulfur + [2Fe-1S] desulfurated iron-sulfur cluster + IscU scaffold protein => IscU with bound [2Fe-2S] cluster + 4 H+ + IscS sulfur acceptor protein  (cytoplasm)
   Genes: G_OFQ46642__46__1 [OFQ46642.1] and G_OFQ46643__46__1 [OFQ46643.1]
   MetaNetX MNXR100766

63. ISC [2Fe-2S] Synthesis II (I2FE2SS2)
   IscU with bound [2Fe-2S] cluster + 2 IscS with bound sulfur + Flavin adenine dinucleotide reduced + 2 Fe2+ => 6 H+ + IscU with two bound [2Fe-2S] clusters + 2 IscS sulfur acceptor protein + Flavin adenine dinucleotide oxidized  (cytoplasm)
   Genes: G_OFQ46642__46__1 [OFQ46642.1] and G_OFQ46643__46__1 [OFQ46643.1]
   MetaNetX MNXR100768

64. ISC [4Fe-4S] Reduction (I4FE4SR)
   2 H+ + Flavin adenine dinucleotide reduced + IscU with two bound [2Fe-2S] clusters => IscU with bound [4Fe-4S] cluster + Flavin adenine dinucleotide oxidized  (cytoplasm)
   Genes: G_OFQ46643__46__1 [OFQ46643.1]
   MetaNetX MNXR100770

65. ISC [4Fe-4S] Transfer (I4FE4ST)
   4 H+ + IscU with bound [4Fe-4S] cluster => IscU scaffold protein + [4Fe-4S] iron-sulfur cluster  (cytoplasm)
   Genes: G_OFQ46644__46__1 [OFQ46644.1] and G_OFQ46643__46__1 [OFQ46643.1]
   MetaNetX MNXR100771

66. Lipoate synthase (LIPOS)
   Octanoate (protein bound) + H+ + Nicotinamide adenine dinucleotide + 2 S-Adenosyl-L-methionine + [4Fe-4S] iron-sulfur cluster => 2 L-Methionine + 2 5'-Deoxyadenosine + 2 Fe2+ + Lipoate (protein bound) + [2Fe-2S] iron-sulfur cluster + Nicotinamide adenine dinucleotide - reduced  (cytoplasm)
   Genes: G_OFQ39577__46__1 [OFQ39577.1]
   MetaNetX MNXR101090

67. 5'-deoxyadenosine nuclosidase (5DOAN)
   5'-Deoxyadenosine + H2O => 5'-deoxyribose + Adenine  (cytoplasm)
   Rhea 29862, 29860; MetaNetX MNXR95069

68. Ferrochelatase (FCLT), EC 4.99.1.1
   Protoporphyrin + Fe2+ => 2 H+ + Protoheme  (cytoplasm)
   Genes: G_OFQ48759__46__1 [OFQ48759.1]
   Rhea 22585, 22586; KEGG R00310; MetaNetX MNXR99471

69. Iron-sulfur cluster repair (FESR)
   Fe2+ + [3Fe-4S] damaged iron-sulfur cluster => [4Fe-4S] iron-sulfur cluster  (cytoplasm)
   MetaNetX MNXR99587

70. Iron-sulfur cluster damage (peroxide, spontaneous) (FESD1s)
   2 H+ + Hydrogen peroxide + 2 [4Fe-4S] iron-sulfur cluster => 2 Iron (Fe3+) + 2 H2O + 2 [3Fe-4S] damaged iron-sulfur cluster  (cytoplasm)
   Genes: none (spontaneous)
   MetaNetX MNXR99585

71. Fe(III) reduction (FE3Ri)
   Flavin adenine dinucleotide reduced + 2 Iron (Fe3+) => 2 H+ + 2 Fe2+ + Flavin adenine dinucleotide oxidized  (cytoplasm)
   Genes: G_OFQ51113__46__1 [OFQ51113.1]
   Rhea 30155, 30157; MetaNetX MNXR99524

72. ISC [2Fe-2S] Synthesis (I2FE2SS)
   2 IscS with bound sulfur + Flavin adenine dinucleotide reduced + 2 Fe2+ + IscU scaffold protein => IscU with bound [2Fe-2S] cluster + 6 H+ + 2 IscS sulfur acceptor protein + Flavin adenine dinucleotide oxidized  (cytoplasm)
   Genes: G_OFQ46642__46__1 [OFQ46642.1] and G_OFQ46643__46__1 [OFQ46643.1]
   MetaNetX MNXR100767

73. ISC [2Fe-2S] Transfer (I2FE2ST)
   IscU with bound [2Fe-2S] cluster + 4 H+ => [2Fe-2S] iron-sulfur cluster + IscU scaffold protein  (cytoplasm)
   Genes: G_OFQ46644__46__1 [OFQ46644.1] and G_OFQ46643__46__1 [OFQ46643.1]
   MetaNetX MNXR100769

74. Sirohydrochlorin ferrochelatase (SHCHF), EC 4.99.1.4
   Fe2+ + Sirohydrochlorin => 3 H+ + Siroheme  (cytoplasm)
   Genes: G_OFQ44321__46__1 [OFQ44321.1]
   Rhea 24360, 24361; KEGG R02864; MetaNetX MNXR104375

75. Iron-sulfur cluster damage (nitrous oxide, spontaneous) (FESD2s)
   2 H+ + 2 Nitric oxide + 2 [4Fe-4S] iron-sulfur cluster => Nitrous oxide + 2 Iron (Fe3+) + H2O + 2 [3Fe-4S] damaged iron-sulfur cluster  (cytoplasm)
   Genes: none (spontaneous)
   MetaNetX MNXR99586

76. MoaD sulfuration (nadh, assumed) (MOADSUx)
   IscS with bound sulfur + MoaD Protein with bound AMP + Nicotinamide adenine dinucleotide - reduced => Nicotinamide adenine dinucleotide + MoaD Protein with thiocarboxylate + AMP + IscS sulfur acceptor protein  (cytoplasm)
   Genes: G_OFQ41979__46__1 [OFQ41979.1] and G_OFQ46642__46__1 [OFQ46642.1]
   MetaNetX MNXR101682

77. Molybdopterin synthase (MPTS)
   Cyclic pyranopterin monophosphate + Copper + 2 MoaD Protein with thiocarboxylate => 5 H+ + Molybdopterin + 2 MoaD Protein with carboxylate  (cytoplasm)
   Genes: G_OFQ52089__46__1 [OFQ52089.1]
   MetaNetX MNXR143253

78. Molybdopterin synthase sulfurylase (MPTSS)
   H+ + ATP + MoaD Protein with carboxylate => MoaD Protein with bound AMP + Diphosphate  (cytoplasm)
   Genes: G_OFQ41589__46__1 [OFQ41589.1]
   MetaNetX MNXR101736

79. Molybdopterin adenylyltransferase (MPTAT), EC 2.7.7.75
   H+ + Molybdopterin + ATP => Adenylated molybdopterin + Diphosphate  (cytoplasm)
   Genes: G_OFQ43829__46__1 [OFQ43829.1]
   Rhea 31333, 31334; KEGG R09726; MetaNetX MNXR101730

80. Molybdenum cofactor synthase (MOCOS)
   2 H+ + Adenylated molybdopterin + Molybdate => Copper + H2O + AMP + Molybdenum cofactor  (cytoplasm)
   Genes: G_OFQ41982__46__1 [OFQ41982.1]
   MetaNetX MNXR138626

81. Bis-molybdenum cofactor synthase (BMOCOS)
   Adenylated molybdopterin + Molybdenum cofactor => Bis-molybdenum cofactor + Copper + AMP  (cytoplasm)
   Genes: G_OFQ41982__46__1 [OFQ41982.1]
   MetaNetX MNXR138144

82. Bis-molybdopterin guanine dinucleotide synthase (single GDP) (BMOGDS1)
   H+ + Bis-molybdenum cofactor + GTP => Bis-molybdopterin mono-guanine dinucleotide + Diphosphate  (cytoplasm)
   Genes: (G_OFQ47180__46__1 [OFQ47180.1] and G_OFQ42014__46__1 [OFQ42014.1]) or G_OFQ42014__46__1 [OFQ42014.1]
   MetaNetX MNXR96315

83. Bis-molybdopterin guanine dinucleotide synthase (BMOGDS2)
   H+ + Bis-molybdopterin mono-guanine dinucleotide + GTP => Bis-molybdopterin guanine dinucleotide + Diphosphate  (cytoplasm)
   Genes: (G_OFQ47180__46__1 [OFQ47180.1] and G_OFQ42014__46__1 [OFQ42014.1]) or G_OFQ42014__46__1 [OFQ42014.1]
   MetaNetX MNXR96316

84. Molybdopterin guanine dinucleotide synthase (MOGDS)
   H+ + GTP + Molybdenum cofactor => Molybdopterin guanine dinucleotide + Diphosphate  (cytoplasm)
   Genes: (G_OFQ47180__46__1 [OFQ47180.1] and G_OFQ42014__46__1 [OFQ42014.1]) or G_OFQ42014__46__1 [OFQ42014.1]
   MetaNetX MNXR138629

85. Molybdopterin cytidine dinucleotide synthase (MOCDS)
   H+ + CTP + Molybdenum cofactor => Diphosphate + Molybdopterin cytosine dinucleotide  (cytoplasm)
   MetaNetX MNXR138625

86. Tungsten pterin cofactor synthase (WCOS)
   2 H+ + Adenylated molybdopterin + Tungstate => Tungsten binding cofactor + Copper + H2O + AMP  (cytoplasm)
   Genes: G_OFQ41982__46__1 [OFQ41982.1]
   MetaNetX MNXR138920

87. Tungsten bispterin cofactor synthase (BWCOS)
   Tungsten binding cofactor + Adenylated molybdopterin => Tungsten bispterin cofactor + Copper + AMP  (cytoplasm)
   Genes: G_OFQ41982__46__1 [OFQ41982.1]
   MetaNetX MNXR138151

88. Tungsten bispterin guanine dinucleotide synthase (single GDP) (BWCOGDS1)
   H+ + Tungsten bispterin cofactor + GTP => Diphosphate + Tungsten bispterin cofactor mono-guanine dinucleotide  (cytoplasm)
   Genes: (G_OFQ47180__46__1 [OFQ47180.1] and G_OFQ42014__46__1 [OFQ42014.1]) or G_OFQ42014__46__1 [OFQ42014.1]
   MetaNetX MNXR96356

89. Tungsten bispterin guanine dinucleotide synthase (BWCOGDS2)
   H+ + Tungsten bispterin cofactor mono-guanine dinucleotide + GTP => Tungsten bispterin cofactor guanine dinucleotide + Diphosphate  (cytoplasm)
   Genes: (G_OFQ47180__46__1 [OFQ47180.1] and G_OFQ42014__46__1 [OFQ42014.1]) or G_OFQ42014__46__1 [OFQ42014.1]
   MetaNetX MNXR96357

90. Pyridoxine 5'-phosphate synthase (PDX5PS)
   Nicotinamide adenine dinucleotide + O-Phospho-4-hydroxy-L-threonine + 1-deoxy-D-xylulose 5-phosphate => H+ + Phosphate + Pyridoxine 5'-phosphate + 2 H2O + Nicotinamide adenine dinucleotide - reduced + CO2  (cytoplasm)
   Genes: G_OFQ39405__46__1 [OFQ39405.1] and G_OFQ39967__46__1 [OFQ39967.1]
   MetaNetX MNXR102439

91. Pyridoxine 5-phosphate phosphatase (PDXPP), EC 3.1.3.74
   Pyridoxine 5'-phosphate + H2O => Pyridoxine + Phosphate  (cytoplasm)
   Genes: G_OFQ41721__46__1 [OFQ41721.1]
   Rhea 25114, 25113; KEGG R01911; MetaNetX MNXR102440

92. Pyridoxine kinase (PYDXNK), EC 2.7.1.35
   Pyridoxine + ATP => H+ + ADP + Pyridoxine 5'-phosphate  (cytoplasm)
   Genes: G_OFQ49968__46__1 [OFQ49968.1]
   Rhea 25111, 25110; KEGG R01909; MetaNetX MNXR103362

93. Pyridoxine 5'-phosphate oxidase (anaerboic (PDX5PO2)
   Nicotinamide adenine dinucleotide + Pyridoxine 5'-phosphate => Pyridoxal 5'-phosphate + H+ + Nicotinamide adenine dinucleotide - reduced  (cytoplasm)
   MetaNetX MNXR102437

94. Pyridoxine 5'-phosphate oxidase (PDX5POi), EC 1.4.3.5
   O2 + Pyridoxine 5'-phosphate => Pyridoxal 5'-phosphate + Hydrogen peroxide  (cytoplasm)
   Genes: G_OFQ42280__46__1 [OFQ42280.1]
   Rhea 15151, 15149; KEGG R00278; MetaNetX MNXR102438